Novobiocin biosynthesis in Corynebacterium urealyticum (strain ATCC 43042 / DSM 7109)
Subsystem of Path2Models BMID000000141382, a genome-scale metabolic model of Corynebacterium urealyticum (strain ATCC 43042 / DSM 7109). It holds 2 reactions and 4 genes.
The model assigns no subsystems; reactions are grouped by the KEGG pathway of their KEGG reaction, so a group may be only a fragment of its pathway. Arrows are two-way because the pipeline did not curate directions.

1. L-tyrosine:2-oxoglutarate aminotransferase (MNXR32524_i), EC 2.6.1.1, 2.6.1.5, 2.6.1.57, 2.6.1.9
   2-oxoglutarate + L-tyrosine zwitterion <-> 3-(4-hydroxyphenyl)pyruvate + L-glutamate  (intracellular)
   Genes: cur_1175 or cur_1938
   KEGG R00734

2. Prephenate:NAD+ oxidoreductase(decarboxylating) (MNXR4402_i), EC 1.3.1.12, 1.3.1.43, 1.3.1.52
   prephenate + NAD(+) <-> NADH(2-) + CO(2) + 3-(4-hydroxyphenyl)pyruvate  (intracellular)
   Genes: cur_1935 or MetaCyc_GJ8Y_1988_MONOMER
   KEGG R01728